One subsystem of 1502.0 (lanl/friendlyNets), a genome-scale metabolic model of Clostridium perfringens: 13 reactions and 13 genes.
The model file names no subsystems; reactions are grouped by the subsystem or pathway that their identifiers have in BiGG, VMH, KEGG or MetaCyc, so a group may be only a fragment of its pathway.

1. N-Acetylneuraminate pyruvate-lyase (N-acetyl-D-mannosamine-forming), EC 2.7.1.59, 4.1.3.3, 4.2.1.66
   Neu5Ac <=> N-Acetyl-D-mannosamine + Pyruvate  (cytosol)
   Genes: I6G60_RS00630 [WP_003457546.1]

2. ATP:N-acyl-D-mannosamine 6-phosphotransferase, EC 2.7.1.60
   ATP + N-Acetyl-D-mannosamine => N-Acetylmannosamine 6-phosphate + ADP + H+  (cytosol)
   Genes: I6G60_RS00615 [WP_003457583.1] or WP_057231933.1

3. N-Acetyl-D-glucosamine 6-phosphate 2-epimerase, EC 5.1.3.9
   N-Acetyl-D-glucosamine 6-phosphate <=> N-Acetylmannosamine 6-phosphate  (cytosol)
   Genes: WP_057230391.1

4. N-Acetyl-D-glucosamine-6-phosphate amidohydrolase, EC 3.5.1.25
   N-Acetyl-D-glucosamine 6-phosphate + H2O <=> Acetate + D-Glucosamine phosphate  (cytosol)
   Genes: WP_003457417.1

5. D-glucosamine-6-phosphate aminohydrolase (ketol isomerizing), EC 3.5.99.6
   H2O + D-Glucosamine phosphate => NH3 + D-fructose-6-phosphate  (cytosol)
   Genes: WP_003452236.1

6. D-Glucosamine 1-phosphate 1,6-phosphomutase, EC 5.4.2.10
   D-Glucosamine1-phosphate <=> D-Glucosamine phosphate  (cytosol)
   Genes: WP_003479187.1

7. UDP-N-acetylmuramate:NADP+ oxidoreductase, EC 1.1.1.158, 1.3.1.98
   NADP + UDP-MurNAc <=> UDP-N-acetylglucosamine enolpyruvate + NADPH + H+  (cytosol)
   Genes: murB [WP_003457971.1]

8. Acetyl-CoA:D-glucosamine-1-phosphate N-acetyltransferase, EC 2.3.1.157
   D-Glucosamine1-phosphate + Acetyl-CoA => N-Acetyl-D-glucosamine1-phosphate + CoA + H+  (cytosol)
   Genes: WP_057232195.1 and WP_057232195.1

9. UTP:N-acetyl-alpha-D-glucosamine-1-phosphate uridylyltransferase, EC 2.7.7.23
   UTP + N-Acetyl-D-glucosamine1-phosphate => PPi + UDP-N-acetylglucosamine  (cytosol)
   Genes: WP_057232195.1 and WP_057232195.1

10. UDP-N-acetyl-D-glucosamine 2-epimerase, EC 3.2.1.183, 5.1.3.14
   H2O + UDP-N-acetylglucosamine => UDP + N-Acetyl-D-mannosamine  (cytosol)
   Genes: wecB [WP_003452343.1] or WP_078209846.1

11. UDP-N-acetyl-D-glucosamine 2-epimerase, EC 5.1.3.14
   UDP-N-acetylglucosamine <=> UDP-N-acetyl-D-mannosamine  (cytosol)
   Genes: wecB [WP_003452343.1] or WP_078209846.1

12. Phosphoenolpyruvate:UDP-N-acetyl-D-glucosamine 1-carboxyvinyl-transferase, EC 2.5.1.7
   UDP-N-acetylglucosamine + Phosphoenolpyruvate => Phosphate + UDP-N-acetylglucosamine enolpyruvate  (cytosol)
   Genes: WP_025649076.1 or murA [WP_003457368.1]

13. UDP-N-acetyl-D-glucosamine 4-epimerase, EC 5.1.3.2, 5.1.3.7
   UDP-N-acetylglucosamine => UDP-N-acetyl-D-galactosamine  (cytosol)

Genes: I6G60_RS00630, wecB, WP_078209846.1, WP_003457417.1, I6G60_RS00615, WP_057231933.1, WP_003452236.1, WP_057230391.1, murB, WP_025649076.1, murA, WP_057232195.1, WP_003479187.1

Subsystem: Amino sugar and nucleotide sugar metabolism